One subsystem of 2775506928_genes (wtscott31/megasphaera-mjr8396c-gem), a genome-scale metabolic model of Megasphaera sp. MJR8396C: 17 reactions and 13 genes.

reaction | equation | compartment | EC | gene rule | PMID
3-(aryl)acrylate reductase | ETF-Reduced + (E)-Cinnamate → H+ + ETF-Oxidized + Phenylpropanoate | cytosol | 1.3.8.15 | 2776381470 or 2776381647 or 2776382342 or 2776382577 or 2776383301 or 2776383347 or 2776383399 | -
(R)-3-(aryl)lactoyl-CoA dehydratase | (R)-3-(indol-3-yl)lactoyl-CoA → H2O + (E)-3-(indol-3-yl)acryloyl-CoA | cytosol | 4.2.1.175 | 2776383348 and 2776383349 | -
(R)-3-(aryl)lactoyl-CoA dehydratase | (R)-Phenyllactyl-CoA → H2O + H+ + Cinnamoyl-CoA | cytosol | 4.2.1.175 | 2776383348 and 2776383349 | -
(R)-3-(aryl)lactoyl-CoA dehydratase | (2R)-2-hydroxy-3-(4-hydroxyphenyl)propanoyl-CoA → H2O + 4-Coumaroyl-CoA | cytosol | 4.2.1.175 | 2776383348 and 2776383349 | -
3-(aryl)acrylate reductase | ETF-Reduced + (2E)-3-(1H-indol-3-yl)prop-2-enoate → H+ + ETF-Oxidized + 3-(1H-indol-3-yl)propanoate | cytosol | 1.3.8.15 | 2776381470 or 2776381647 or 2776382342 or 2776382577 or 2776383301 or 2776383347 or 2776383399 | -
3-(aryl)acrylate reductase | ETF-Reduced + 4-Coumarate → H+ + ETF-Oxidized + Phloretate | cytosol | 1.3.8.15 | 2776381470 or 2776381647 or 2776382342 or 2776382577 or 2776383301 or 2776383347 or 2776383399 | -
L-Aspartate:2-oxoglutarate aminotransferase | 2-Oxoglutarate + L-Aspartate ⇌ L-Glutamate + Oxaloacetate | cytosol | 2.6.1.1, 2.6.1.57, 2.6.1.27 | 2776382595 or 2776382817 or 2776382895 or 2776383065 | -
L-Tryptophan:2-oxoglutarate aminotransferase | 2-Oxoglutarate + L-Tryptophan ⇌ L-Glutamate + Indolepyruvate | cytosol | 2.6.1.1, 2.6.1.57, 2.6.1.27 | 2776382595 or 2776382817 or 2776382895 or 2776383065 | -
L-Phenylalanine:2-oxoglutarate aminotransferase | 2-Oxoglutarate + L-Phenylalanine ⇌ L-Glutamate + Phenylpyruvate | cytosol | 2.6.1.1, 2.6.1.57, 2.6.1.27 | 2776382595 or 2776382817 or 2776382895 or 2776383065 | -
L-Tyrosine:2-oxoglutarate aminotransferase | 2-Oxoglutarate + L-Tyrosine ⇌ L-Glutamate + p-hydroxyphenylpyruvate | cytosol | 2.6.1.1, 2.6.1.57, 2.6.1.27 | 2776382595 or 2776382817 or 2776382895 or 2776383065 | -
L-Cysteine:2-oxoglutarate aminotransferase | 2-Oxoglutarate + L-Cysteine ⇌ L-Glutamate + Mercaptopyruvate | cytosol | 2.6.1.1, 2.6.1.57, 2.6.1.27 | 2776382595 or 2776382817 or 2776382895 or 2776383065 | -
L-Cysteate:2-oxoglutarate aminotransferase | 2-Oxoglutarate + L-Cysteate ⇌ L-Glutamate + 3-Sulfopyruvate | cytosol | 2.6.1.1, 2.6.1.57, 2.6.1.27 | 2776382595 or 2776382817 or 2776382895 or 2776383065 | -
3-Sulfino-L-alanine:2-oxoglutarate aminotransferase | 2-Oxoglutarate + 3-Sulfinoalanine ⇌ L-Glutamate + 3-Sulfinopyruvate | cytosol | 2.6.1.1, 2.6.1.57, 2.6.1.27 | 2776382595 or 2776382817 or 2776382895 or 2776383065 | -
5-Hydroxy-L-tryptophan:2-oxoglutarate aminotransferase | 2-Oxoglutarate + 5-Hydroxy-L-tryptophan ⇌ L-Glutamate + 5-Hydroxyindolepyruvate | cytosol | 2.6.1.1, 2.6.1.57, 2.6.1.27 | 2776382595 or 2776382817 or 2776382895 or 2776383065 | -
2-keto-4-methylthiobutyrate transamination | L-Glutamate + 4-methylthio 2-oxobutyrate ⇌ 2-Oxoglutarate + L-Methionine | cytosol | 2.6.1.1, 2.6.1.57, 2.6.1.27 | 2776382595 or 2776382817 or 2776382895 or 2776383065 | -
L-erythro-4-Hydroxyglutamate:2-oxoglutarate aminotransferase | 2-Oxoglutarate + (2S,4R)-2-amino-4-hydroxypentanedioate ⇌ L-Glutamate + (2R)-2-hydroxy-4-oxopentanedioate | cytosol | 2.6.1.1, 2.6.1.57, 2.6.1.27 | 2776382595 or 2776382817 or 2776382895 or 2776383065 | -
L-arogenate:2-oxoglutarate aminotransferase | Oxaloacetate + Pretyrosine ⇌ L-Aspartate + Prephenate | cytosol | 2.6.1.1, 2.6.1.57, 2.6.1.27 | 2776382595 or 2776382817 or 2776382895 or 2776383065 | -

Genes: 2776382595, 2776382817, 2776382895, 2776383065, 2776381470, 2776381647, 2776382342, 2776382577, 2776383301, 2776383347, 2776383399, 2776383348, 2776383349

Subsystem: L-phenylalanine degradation VI (Stickland reaction)